Organism: Homo sapiens
Category: Metabolic

## Summary
A triglyceride (TG, triacylglycerol, TAG, or triacylglyceride) is an ester derived from glycerol and three fatty acids. Triglycerides are the main constituents of body fat in humans and other animals, as well as vegetable fat. They are also present in the blood to enable the bidirectional transference of adipose fat and blood glucose from the liver, and are a major component of human skin oils. (Wikipedia) De novo biosynthesis of triglycerides is also known as the phosphatidic acid pathway, and it is mainly associated with the liver and adipose tissue. All membrane-localized enzymes are coloured dark green in the image. First, dihydroxyacetone phosphate (or glycerone phosphate) from glycolysis is used by the cytosolic enzyme glycerol-3-phosphate dehydrogenase [NAD(+)] to synthesize sn-glycerol 3-phosphate. Second, the mitochondrial outer membrane enzyme glycerol-3-phosphate acyltransferase esterifies an acyl-group to the sn-1 position of sn-glycerol 3-phosphate to form 1-acyl-sn-glycerol 3-phosphate (lysophosphatidic acid or LPA). The next three steps are localized to the endoplasmic reticulum membrane. The enzyme 1-acyl-sn-glycerol-3-phosphate acyltransferase converts LPA into phosphatidic acid (1,2-diacyl-sn-glycerol 3-phosphate) by esterifying an acyl-group to the sn-2 position of the glycerol backbone. Next, magnesium-dependent phosphatidate phosphatase catalyzes the conversion of phosphatidic acid into diacylglycerol. Last, the enzyme diacylglycerol O-acyltransferase synthesizes triacylglycerol from diacylglycerol and a fatty acyl-CoA.

## Proteins
Glycerol-3-phosphate acyltransferase 1, mitochondrial (GPAM, Q9HCL2); Glycerol-3-phosphate dehydrogenase [NAD(+)], cytoplasmic (GPD1, P21695); 1-acyl-sn-glycerol-3-phosphate acyltransferase alpha (AGPAT1, Q99943); Diacylglycerol O-acyltransferase 1 (DGAT1, O75907); Phosphatidate phosphatase LPIN1 (LPIN1, Q14693)

## Metabolites
Coenzyme A; DG(i-19:0/22:0/0:0); Dihydroxyacetone phosphate; Docosanoyl-CoA; Glycerol 3-phosphate; Hydrogen Ion; Isononadecanoyl-CoA; Isotetracosanoyl-CoA; LPA(i-19:0/0:0); NAD; NADH; PA(i-19:0/22:0); Phosphate; TG(i-19:0/22:0/i-24:0); Water

## Reactions
1. NADH + Dihydroxyacetone phosphate + Hydrogen Ion => NAD + Glycerol 3-phosphate; catalysed by Glycerol-3-phosphate dehydrogenase [NAD(+)], cytoplasmic (GPD1)
2. Isononadecanoyl-CoA + Glycerol 3-phosphate => Coenzyme A + LPA(i-19:0/0:0); catalysed by Glycerol-3-phosphate acyltransferase 1, mitochondrial (GPAM)
3. LPA(i-19:0/0:0) + Docosanoyl-CoA => Coenzyme A + PA(i-19:0/22:0); catalysed by 1-acyl-sn-glycerol-3-phosphate acyltransferase alpha (AGPAT1)
4. Water + PA(i-19:0/22:0) => DG(i-19:0/22:0/0:0) + Phosphate; catalysed by Phosphatidate phosphatase LPIN1 (LPIN1)
5. Isotetracosanoyl-CoA + DG(i-19:0/22:0/0:0) => Coenzyme A + TG(i-19:0/22:0/i-24:0); catalysed by Diacylglycerol O-acyltransferase 1 (DGAT1)

## Linked pathways
Glycolysis via Dihydroxyacetone phosphate

## References
PMID 18238778, PMID 21873652, PMID 16214399, PMID 8944226, PMID 24549054, PMID 7772607, PMID 14702039, PMID 17974005

Pathway: De Novo Triacylglycerol Biosynthesis TG(i-19:0/22:0/i-24:0) (SMP0039673, PW040577)